One subsystem of SRR9206443.asm1 (Gibbons-Lab/2021_microbiome_course_data), a genome-scale metabolic model of an organism or community that the file does not name: 5 reactions and 3 genes.
The model file names no subsystems; reactions are grouped by the subsystem or pathway that their identifiers have in BiGG, VMH, KEGG or MetaCyc, so a group may be only a fragment of its pathway.

1. Adenosine 5'-phosphosulfate reductase;, EC 1.8.4.10
   Adenosine 5'-phosphosulfate + Reduced thioredoxin → AMP + 2 H+ + Sulfite + Oxidized thioredoxin  (cytosol)
   Genes: k141_194_71 or k141_89_45

2. FMNH2 dependent monooxygenase
   Reduced FMN + O2 + Taurine → Aminoacetaldehyde + FMN C17H19N4O9P + H2O + H+ + Sulfite  (cytosol)

3. Aminoacetaldehyde oxidation
   Aminoacetaldehyde + H2O + NAD+ ⇌ Glycine + 2 H+ + NADH  (cytosol)

4. Metanesulfonate reductase  NADPH2, EC 1.8.2.2
   Methanethiol + 3 H2O + 3 NADP+ ⇌ 4 H+ + Methanesulfonate + 3 NADPH  (cytosol)

5. Sulfite reductase (menaquinol) periplasmic
   2 H+ [periplasm] + 3 Menaquinol 8 [cytosol] + Sulfite [periplasm] → 3 H2O [periplasm] + Hydrogen sulfide [periplasm] + 3 Menaquinone 8 [cytosol]
   Genes: k141_152_62

Subsystem: Sulfur metabolism